Membrane Metabolism in Megasphaera genomosp type 1 str 28L
Subsystem of EMBL GEMs Megasphaera genomosp type 1 str 28L, a genome-scale metabolic model of Megasphaera genomosp type 1 str 28L. It holds 9 reactions.
The model file names no subsystems; reactions are grouped by the subsystem or pathway that their identifiers have in BiGG, VMH, KEGG or MetaCyc, so a group may be only a fragment of its pathway.

1. FASm220
   3 H+ + (S)-Methylmalonyl-CoA + 2 Nicotinamide adenine dinucleotide phosphate - reduced + Arachidic acid -> CO2 + Coenzyme A + H2O + 2 Nicotinamide adenine dinucleotide phosphate + Methyl behenic acid  (cytosol)

2. FASm240
   3 H+ + (S)-Methylmalonyl-CoA + 2 Nicotinamide adenine dinucleotide phosphate - reduced + Methyl behenic acid -> CO2 + Coenzyme A + H2O + 2 Nicotinamide adenine dinucleotide phosphate + Dimethyl lignoceric acid  (cytosol)

3. FASm260
   3 H+ + (S)-Methylmalonyl-CoA + 2 Nicotinamide adenine dinucleotide phosphate - reduced + Dimethyl lignoceric acid -> CO2 + Coenzyme A + H2O + 2 Nicotinamide adenine dinucleotide phosphate + Tri-methyl hexacosanoate  (cytosol)

4. FASm280
   3 H+ + (S)-Methylmalonyl-CoA + 2 Nicotinamide adenine dinucleotide phosphate - reduced + Tri-methyl hexacosanoate -> CO2 + Coenzyme A + H2O + 2 Nicotinamide adenine dinucleotide phosphate + Tetra-methyl octacosanoate  (cytosol)

5. PDIMAS
   2 H+ + 2 Tetra-methyl octacosanoate + Phthiocerol A -> 2 H2O + Phthiocerol dimycocerosate A (Mtb)  (cytosol)

6. PREPTHS
   14 H+ + 2 Malonyl-CoA + 2 (S)-Methylmalonyl-CoA + 10 Nicotinamide adenine dinucleotide phosphate - reduced + Eicosanoyl-ACP (n-C20:0) -> 2 CO2 + 4 Coenzyme A + 5 H2O + 10 Nicotinamide adenine dinucleotide phosphate + Phthiocerol precursor bound ACP  (cytosol)

7. PREPHACPH
   H2O + Phthiocerol precursor bound ACP -> Acyl carrier protein + H+ + Phthiocerol precursor  (cytosol)

8. PHTHDLS
   H+ + Phthiocerol precursor -> CO2 + Phthiodolone  (cytosol)

9. PHTHS
   S-Adenosyl-L-methionine + Nicotinamide adenine dinucleotide phosphate - reduced + Phthiodolone -> S-Adenosyl-L-homocysteine + Nicotinamide adenine dinucleotide phosphate + Phthiocerol A  (cytosol)